One subsystem of AGORA2 Enterococcus faecalis TX2137, a genome-scale metabolic model of Enterococcus faecalis TX2137, version 2.01: 10 reactions and 19 genes.

1. 2-dehydro-3-deoxy-6-phosphogalactonate aldolase, EC 4.1.2.21
   2-Dehydro-3-deoxy-D-galactonate 6-phosphate <=> Glyceraldehyde 3-phosphate + Pyruvate  (cytosol)
   Genes: HMPREF9494_RS13600 or WP_002354733.1

2. Tagatose-bisphosphate aldolase, EC 4.1.2.40
   D-Tagatose 1,6-biphosphate <=> Dihydroxyacetone phosphate + Glyceraldehyde 3-phosphate  (cytosol)
   Genes: HMPREF9494_RS15625 or HMPREF9494_RS05065

3. galactose-6-phosphate isomerase, EC 5.3.1.26
   6-Phospho-D-galactose <=> D-Tagatose 6-phosphate  (cytosol)
   Genes: HMPREF9494_RS05260 or HMPREF9494_RS05255

4. 3-Ketolactose galactohydrolase
   3-Ketolactose + H2O <=> 3-Keto-beta-D-galactose + beta D-glucose  (cytosol)
   Genes: HMPREF9494_RS05055 or WP_002378410.1

5. b-galactosidase, EC 3.2.1.23
   H2O + Lactose => D-Galactose + D-glucose  (cytosol)
   Genes: (WP_002378410.1 or HMPREF9494_RS05055) or (HMPREF9494_RS05055 or WP_002378410.1)

6. Galactokinase, EC 2.7.1.6
   ATP + D-Galactose => ADP + D-galactopyranose 1-phosphate + H+  (cytosol)
   Genes: WP_002386588.1 or HMPREF9494_RS09610

7. Galactose-1-Phosphate Uridylyltransferase, EC 2.7.7.10, 2.7.7.64
   D-galactopyranose 1-phosphate + H+ + UTP <=> Diphosphate + UDP-D-galactose(2-)  (cytosol)
   Genes: WP_002378648.1 or HMPREF9494_RS16265 or HMPREF9494_RS03835 or WP_002415192.1

8. UDPglucose 4-Epimerase, EC 5.1.3.2
   UDPglucose <=> UDP-D-galactose(2-)  (cytosol)
   Genes: HMPREF9494_RS15890 or HMPREF9494_RS14810 or HMPREF9494_RS09595

9. UDPglucose-Hexose-1-Phosphate Uridylyltransferase, EC 2.7.7.12
   D-galactopyranose 1-phosphate + UDPglucose <=> D-Glucose 1-phosphate + UDP-D-galactose(2-)  (cytosol)

10. UTP-Glucose-1-Phosphate Uridylyltransferase, EC 2.7.7.9
   D-Glucose 1-phosphate + H+ + UTP <=> Diphosphate + UDPglucose  (cytosol)
   Genes: WP_002360159.1 or HMPREF9494_RS04785

Subsystem: Galactose metabolism